HepG2_ecModel (SysBioChalmers/EnzymeConstrained_humanModels): Transport (part 39 of 67)
Organism: an organism or community that the file does not name
14305 reactions and 619 genes.
The model file names no subsystems; reactions are grouped by the subsystem or pathway that their identifiers have in BiGG, VMH, KEGG or MetaCyc, so a group may be only a fragment of its pathway.

8457. (No28) (HMR_0030No28)
   6.61376e-11 prot_P49327 [extracellular] + pmet_HMR_0030 [cytosol] → activation-ppara [nucleus]

8458. (No29) (HMR_0030No29)
   3.10945e-08 prot_Q96AD5 [extracellular] + pmet_HMR_0030 [cytosol] → activation-ppara [nucleus]

8459. (No30) (HMR_0030No30)
   0.031746 prot_O75907 [extracellular] + pmet_HMR_0030 [cytosol] → activation-ppara [nucleus]

8460. (No31) (HMR_0030No31)
   pmet_HMR_0030 [cytosol] + 0.0163399 prot_Q13087 [extracellular] → activation-ppara [nucleus]

8461. (No1) (HMR_7202No1)
   UDP-galactose [Golgi apparatus] + Xyl-L-Ser [Golgi apparatus] + 5.46162e-08 prot_Q9UBV7 [extracellular] → Gal-Xyl-L-Ser [Golgi apparatus] + UDP [Golgi apparatus]
   Genes: B4GALT7

8462. (No1) (HMR_7203No1)
   Gal-Xyl-L-Ser [Golgi apparatus] + UDP-galactose [Golgi apparatus] + 5.46162e-08 prot_Q96L58 [extracellular] → Gal2-Xyl-L-Ser [Golgi apparatus] + UDP [Golgi apparatus]
   Genes: B3GALT6

8463. (No1) (HMR_7205No1)
   Gal2-Xyl-L-Ser [Golgi apparatus] + UDP-glucuronate [Golgi apparatus] + 0.000130719 prot_O94766 [extracellular] → 3-beta-D-glucuronosyl-3-beta-D-galactosyl-4-beta-D-galactosyl-O-beta-D-xylosylprotein [Golgi apparatus] + UDP [Golgi apparatus]
   Genes: B3GAT3

8464. (No1) (HMR_7206No1)
   pmet_HMR_7206 [Golgi apparatus] + 8.00512e-05 prot_Q8TDX6 [extracellular] → chondroitin sulfate precursor (GalNAc-GlcA-(Gal)2-Xyl-L-Ser (protein)) [Golgi apparatus] + UDP [Golgi apparatus]

8465. (No2) (HMR_7206No2)
   pmet_HMR_7206 [Golgi apparatus] + 8.00512e-05 prot_Q8N6G5 [extracellular] → chondroitin sulfate precursor (GalNAc-GlcA-(Gal)2-Xyl-L-Ser (protein)) [Golgi apparatus] + UDP [Golgi apparatus]

8466. (No1) (HMR_7207No1)
   pmet_HMR_7207 [Golgi apparatus] + 0.000298686 prot_O43909 [extracellular] → heparan sulfate, precursor 1 [Golgi apparatus] + UDP [Golgi apparatus]

8467. (No2) (HMR_7207No2)
   pmet_HMR_7207 [Golgi apparatus] + 0.000298686 prot_Q9UBQ6 [extracellular] → heparan sulfate, precursor 1 [Golgi apparatus] + UDP [Golgi apparatus]

8468. (No1) (HMR_7208No1)
   pmet_HMR_7208 [Golgi apparatus] + 5.08751e-08 prot_Q93063 [extracellular] → heparan sulfate, precursor 2 [Golgi apparatus] + UDP [Golgi apparatus]

8469. (No2) (HMR_7208No2)
   pmet_HMR_7208 [Golgi apparatus] + 5.08751e-08 prot_Q16394 [extracellular] → heparan sulfate, precursor 2 [Golgi apparatus] + UDP [Golgi apparatus]

8470. (No1) (HMR_7209No1)
   0.000298686 prot_O43909 [extracellular] + pmet_HMR_7209 [Golgi apparatus] → heparan sulfate, precursor 3 [Golgi apparatus] + UDP [Golgi apparatus]

8471. (No2) (HMR_7209No2)
   0.000298686 prot_Q93063 [extracellular] + pmet_HMR_7209 [Golgi apparatus] → heparan sulfate, precursor 3 [Golgi apparatus] + UDP [Golgi apparatus]

8472. (No3) (HMR_7209No3)
   0.000298686 prot_Q16394 [extracellular] + pmet_HMR_7209 [Golgi apparatus] → heparan sulfate, precursor 3 [Golgi apparatus] + UDP [Golgi apparatus]

8473. (No1) (HMR_7210No1)
   5.08751e-08 prot_Q93063 [extracellular] + pmet_HMR_7210 [Golgi apparatus] → heparan sulfate, precursor 4 [Golgi apparatus] + UDP [Golgi apparatus]

8474. (No2) (HMR_7210No2)
   5.08751e-08 prot_Q16394 [extracellular] + pmet_HMR_7210 [Golgi apparatus] → heparan sulfate, precursor 4 [Golgi apparatus] + UDP [Golgi apparatus]

8475. (No1) (HMR_7211No1)
   0.000298686 prot_O43909 [extracellular] + pmet_HMR_7211 [Golgi apparatus] → heparan sulfate, precursor 5 [Golgi apparatus] + UDP [Golgi apparatus]

8476. (No2) (HMR_7211No2)
   0.000298686 prot_Q93063 [extracellular] + pmet_HMR_7211 [Golgi apparatus] → heparan sulfate, precursor 5 [Golgi apparatus] + UDP [Golgi apparatus]

8477. (No3) (HMR_7211No3)
   0.000298686 prot_Q16394 [extracellular] + pmet_HMR_7211 [Golgi apparatus] → heparan sulfate, precursor 5 [Golgi apparatus] + UDP [Golgi apparatus]

8478. (No1) (HMR_7212No1)
   5.08751e-08 prot_Q93063 [extracellular] + pmet_HMR_7212 [Golgi apparatus] → heparan sulfate, precursor 6 [Golgi apparatus] + UDP [Golgi apparatus]

8479. (No2) (HMR_7212No2)
   5.08751e-08 prot_Q16394 [extracellular] + pmet_HMR_7212 [Golgi apparatus] → heparan sulfate, precursor 6 [Golgi apparatus] + UDP [Golgi apparatus]

8480. (No1) (HMR_7213No1)
   0.000298686 prot_O43909 [extracellular] + pmet_HMR_7213 [Golgi apparatus] → heparan sulfate, precursor 7 [Golgi apparatus] + UDP [Golgi apparatus]

8481. (No2) (HMR_7213No2)
   0.000298686 prot_Q93063 [extracellular] + pmet_HMR_7213 [Golgi apparatus] → heparan sulfate, precursor 7 [Golgi apparatus] + UDP [Golgi apparatus]

8482. (No3) (HMR_7213No3)
   0.000298686 prot_Q16394 [extracellular] + pmet_HMR_7213 [Golgi apparatus] → heparan sulfate, precursor 7 [Golgi apparatus] + UDP [Golgi apparatus]

8483. (No1) (HMR_7214No1)
   5.08751e-08 prot_Q93063 [extracellular] + pmet_HMR_7214 [Golgi apparatus] → heparan sulfate, precursor 8 [Golgi apparatus] + UDP [Golgi apparatus]

8484. (No2) (HMR_7214No2)
   5.08751e-08 prot_Q16394 [extracellular] + pmet_HMR_7214 [Golgi apparatus] → heparan sulfate, precursor 8 [Golgi apparatus] + UDP [Golgi apparatus]

8485. (No1) (HMR_7215No1)
   0.000298686 prot_O43909 [extracellular] + pmet_HMR_7215 [Golgi apparatus] → heparan sulfate, precursor 9 [Golgi apparatus] + UDP [Golgi apparatus]

8486. (No2) (HMR_7215No2)
   0.000298686 prot_Q93063 [extracellular] + pmet_HMR_7215 [Golgi apparatus] → heparan sulfate, precursor 9 [Golgi apparatus] + UDP [Golgi apparatus]

8487. (No3) (HMR_7215No3)
   0.000298686 prot_Q16394 [extracellular] + pmet_HMR_7215 [Golgi apparatus] → heparan sulfate, precursor 9 [Golgi apparatus] + UDP [Golgi apparatus]

8488. (No1) (HMR_7216No1)
   8.81135e-05 prot_P52848 [extracellular] + pmet_HMR_7216 [Golgi apparatus] → 4 acetate [Golgi apparatus] + heparan sulfate, precursor 10 [Golgi apparatus] + 4 PAP [Golgi apparatus]

8489. (No1) (HMR_7217No1)
   heparan sulfate, precursor 10 [Golgi apparatus] + 4.48029e-07 prot_O94923 [extracellular] → heparan sulfate, precursor 11 [Golgi apparatus]
   Genes: GLCE

8490. (No1) (HMR_7218No1)
   heparan sulfate, precursor 11 [Golgi apparatus] + 2 PAPS [Golgi apparatus] + 0.000534188 prot_Q7LGA3 [extracellular] → heparan sulfate, precursor 12 [Golgi apparatus] + 2 PAP [Golgi apparatus]
   Genes: HS2ST1

8491. (No1) (HMR_7219No1)
   heparan sulfate, precursor 12 [Golgi apparatus] + 3 PAPS [Golgi apparatus] + 0.000534188 prot_O60243 [extracellular] → heparan sulfate, precursor 13 [Golgi apparatus] + 3 PAP [Golgi apparatus]
   Genes: HS6ST1

8492. (No2) (HMR_7216No2)
   8.81135e-05 prot_P52849 [extracellular] + pmet_HMR_7216 [Golgi apparatus] → 4 acetate [Golgi apparatus] + heparan sulfate, precursor 10 [Golgi apparatus] + 4 PAP [Golgi apparatus]

8493. (No1) (HMR_7491No1)
   pmet_HMR_7491 [Golgi apparatus] + 55.5556 prot_Q9NRB3 [extracellular] → chondroitin sulfate A (GalNAc4S-GlcA), B (IdoA2S-GalNAc4S), and E (GalNAc4,6diS-GlcA), precursor 1 [Golgi apparatus] + 2 PAP [Golgi apparatus]

8494. (No1) (HMR_7492No1)
   chondroitin sulfate A (GalNAc4S-GlcA), B (IdoA2S-GalNAc4S), and E (GalNAc4,6diS-GlcA), precursor 1 [Golgi apparatus] + 2 PAPS [Golgi apparatus] + 1.07687 prot_Q9NS84 [extracellular] → chondroitin sulfate E (GalNAc4,6diS-GlcA), precursor 2 [Golgi apparatus] + 2 PAP [Golgi apparatus]
   Genes: CHST7

8495. (No2) (HMR_7491No2)
   pmet_HMR_7491 [Golgi apparatus] + 0.000534188 prot_Q8NCH0 [extracellular] → chondroitin sulfate A (GalNAc4S-GlcA), B (IdoA2S-GalNAc4S), and E (GalNAc4,6diS-GlcA), precursor 1 [Golgi apparatus] + 2 PAP [Golgi apparatus]

8496. (No3) (HMR_7491No3)
   pmet_HMR_7491 [Golgi apparatus] + 55.5556 prot_Q8NET6 [extracellular] → chondroitin sulfate A (GalNAc4S-GlcA), B (IdoA2S-GalNAc4S), and E (GalNAc4,6diS-GlcA), precursor 1 [Golgi apparatus] + 2 PAP [Golgi apparatus]

8497. (No1) (HMR_7493No1)
   pmet_HMR_7493 [Golgi apparatus] + 5.08751e-08 prot_Q9P2E5 [extracellular] → chondroitin sulfate E (GalNAc4,6diS-GlcA), precursor 3 [Golgi apparatus] + UDP [Golgi apparatus]

8498. (No2) (HMR_7493No2)
   pmet_HMR_7493 [Golgi apparatus] + 0.00245098 prot_Q8IZ52 [extracellular] → chondroitin sulfate E (GalNAc4,6diS-GlcA), precursor 3 [Golgi apparatus] + UDP [Golgi apparatus]

8499. (No3) (HMR_7493No3)
   pmet_HMR_7493 [Golgi apparatus] + 0.00245098 prot_Q86X52 [extracellular] → chondroitin sulfate E (GalNAc4,6diS-GlcA), precursor 3 [Golgi apparatus] + UDP [Golgi apparatus]

8500. (No1) (HMR_7494No1)
   0.00245098 prot_Q8IZ52 [extracellular] + pmet_HMR_7494 [Golgi apparatus] → chondroitin sulfate E (GalNAc4,6diS-GlcA), precursor 4 [Golgi apparatus] + UDP [Golgi apparatus]

8501. (No2) (HMR_7494No2)
   0.00245098 prot_Q86X52 [extracellular] + pmet_HMR_7494 [Golgi apparatus] → chondroitin sulfate E (GalNAc4,6diS-GlcA), precursor 4 [Golgi apparatus] + UDP [Golgi apparatus]

8502. (No3) (HMR_7494No3)
   0.000298686 prot_Q8TDX6 [extracellular] + pmet_HMR_7494 [Golgi apparatus] → chondroitin sulfate E (GalNAc4,6diS-GlcA), precursor 4 [Golgi apparatus] + UDP [Golgi apparatus]

8503. (No4) (HMR_7494No4)
   0.000298686 prot_Q8N6G5 [extracellular] + pmet_HMR_7494 [Golgi apparatus] → chondroitin sulfate E (GalNAc4,6diS-GlcA), precursor 4 [Golgi apparatus] + UDP [Golgi apparatus]

8504. (No1) (HMR_7495No1)
   5.08751e-08 prot_Q9P2E5 [extracellular] + pmet_HMR_7495 [Golgi apparatus] → chondroitin sulfate A (GalNAc4S-GlcA) and B (IdoA2S-GalNAc4S), precursor 2 [Golgi apparatus] + UDP [Golgi apparatus]

8505. (No2) (HMR_7495No2)
   0.00245098 prot_Q8IZ52 [extracellular] + pmet_HMR_7495 [Golgi apparatus] → chondroitin sulfate A (GalNAc4S-GlcA) and B (IdoA2S-GalNAc4S), precursor 2 [Golgi apparatus] + UDP [Golgi apparatus]

8506. (No3) (HMR_7495No3)
   0.00245098 prot_Q86X52 [extracellular] + pmet_HMR_7495 [Golgi apparatus] → chondroitin sulfate A (GalNAc4S-GlcA) and B (IdoA2S-GalNAc4S), precursor 2 [Golgi apparatus] + UDP [Golgi apparatus]

8507. (No1) (HMR_7496No1)
   0.00245098 prot_Q8IZ52 [extracellular] + pmet_HMR_7496 [Golgi apparatus] → chondroitin sulfate A (GalNAc4S-GlcA) and B (IdoA2S-GalNAc4S), precursor 3 [Golgi apparatus] + UDP [Golgi apparatus]

8508. (No2) (HMR_7496No2)
   0.00245098 prot_Q86X52 [extracellular] + pmet_HMR_7496 [Golgi apparatus] → chondroitin sulfate A (GalNAc4S-GlcA) and B (IdoA2S-GalNAc4S), precursor 3 [Golgi apparatus] + UDP [Golgi apparatus]

8509. (No3) (HMR_7496No3)
   0.000298686 prot_Q8TDX6 [extracellular] + pmet_HMR_7496 [Golgi apparatus] → chondroitin sulfate A (GalNAc4S-GlcA) and B (IdoA2S-GalNAc4S), precursor 3 [Golgi apparatus] + UDP [Golgi apparatus]

8510. (No4) (HMR_7496No4)
   0.000298686 prot_Q8N6G5 [extracellular] + pmet_HMR_7496 [Golgi apparatus] → chondroitin sulfate A (GalNAc4S-GlcA) and B (IdoA2S-GalNAc4S), precursor 3 [Golgi apparatus] + UDP [Golgi apparatus]

8511. (No1) (HMR_7498No1)
   55.5556 prot_Q9NRB3 [extracellular] + pmet_HMR_7498 [Golgi apparatus] → chondroitin sulfate A (GalNAc4S-GlcA) proteoglycan [Golgi apparatus] + PAP [Golgi apparatus]

8512. (No2) (HMR_7498No2)
   0.000534188 prot_Q8NCH0 [extracellular] + pmet_HMR_7498 [Golgi apparatus] → chondroitin sulfate A (GalNAc4S-GlcA) proteoglycan [Golgi apparatus] + PAP [Golgi apparatus]

8513. (No3) (HMR_7498No3)
   55.5556 prot_Q8NET6 [extracellular] + pmet_HMR_7498 [Golgi apparatus] → chondroitin sulfate A (GalNAc4S-GlcA) proteoglycan [Golgi apparatus] + PAP [Golgi apparatus]

8514. (No1) (HMR_7509No1)
   55.5556 prot_Q9NRB3 [extracellular] + pmet_HMR_7509 [Golgi apparatus] → chondroitin sulfate B (IdoA2S-GalNAc4s), precursor 5 [Golgi apparatus] + PAP [Golgi apparatus]

8515. (No2) (HMR_7509No2)
   0.000534188 prot_Q8NCH0 [extracellular] + pmet_HMR_7509 [Golgi apparatus] → chondroitin sulfate B (IdoA2S-GalNAc4s), precursor 5 [Golgi apparatus] + PAP [Golgi apparatus]

8516. (No3) (HMR_7509No3)
   55.5556 prot_Q8NET6 [extracellular] + pmet_HMR_7509 [Golgi apparatus] → chondroitin sulfate B (IdoA2S-GalNAc4s), precursor 5 [Golgi apparatus] + PAP [Golgi apparatus]

8517. (No1) (HMR_7519No1)
   pmet_HMR_7519 [Golgi apparatus] + 1.07687 prot_Q7LGC8 [extracellular] → chondroitin sulfate C (GalNAc6S-GlcA) and D (GlcNAc6S-GlcA2S), precursor 1 [Golgi apparatus] + 2 PAP [Golgi apparatus]

8518. (No1) (HMR_7534No1)
   chondroitin sulfate C (GalNAc6S-GlcA) and D (GlcNAc6S-GlcA2S), precursor 1 [Golgi apparatus] + PAPS [Golgi apparatus] + 0.000534188 prot_Q9Y2C2 [extracellular] → chondroitin sulfate D (GlcNAc6S-GlcA2S) precursor 2 [Golgi apparatus] + PAP [Golgi apparatus]
   Genes: UST

8519. (No2) (HMR_7519No2)
   1.07687 prot_Q9NS84 [extracellular] + pmet_HMR_7519 [Golgi apparatus] → chondroitin sulfate C (GalNAc6S-GlcA) and D (GlcNAc6S-GlcA2S), precursor 1 [Golgi apparatus] + 2 PAP [Golgi apparatus]

8520. (No3) (HMR_7519No3)
   pmet_HMR_7519 [Golgi apparatus] + 0.000534188 prot_Q7LFX5 [extracellular] → chondroitin sulfate C (GalNAc6S-GlcA) and D (GlcNAc6S-GlcA2S), precursor 1 [Golgi apparatus] + 2 PAP [Golgi apparatus]

8521. (No1) (HMR_7520No1)
   5.08751e-08 prot_Q9P2E5 [extracellular] + pmet_HMR_7520 [Golgi apparatus] → chondroitin sulfate C (GalNAc6S-GlcA), precursor 2 [Golgi apparatus] + UDP [Golgi apparatus]

8522. (No2) (HMR_7520No2)
   0.00245098 prot_Q8IZ52 [extracellular] + pmet_HMR_7520 [Golgi apparatus] → chondroitin sulfate C (GalNAc6S-GlcA), precursor 2 [Golgi apparatus] + UDP [Golgi apparatus]

8523. (No3) (HMR_7520No3)
   0.00245098 prot_Q86X52 [extracellular] + pmet_HMR_7520 [Golgi apparatus] → chondroitin sulfate C (GalNAc6S-GlcA), precursor 2 [Golgi apparatus] + UDP [Golgi apparatus]

8524. (No1) (HMR_7521No1)
   0.00245098 prot_Q8IZ52 [extracellular] + pmet_HMR_7521 [Golgi apparatus] → chondroitin sulfate C (GalNAc6S-GlcA), precursor 3 [Golgi apparatus] + UDP [Golgi apparatus]

8525. (No2) (HMR_7521No2)
   0.00245098 prot_Q86X52 [extracellular] + pmet_HMR_7521 [Golgi apparatus] → chondroitin sulfate C (GalNAc6S-GlcA), precursor 3 [Golgi apparatus] + UDP [Golgi apparatus]

8526. (No3) (HMR_7521No3)
   0.000298686 prot_Q8TDX6 [extracellular] + pmet_HMR_7521 [Golgi apparatus] → chondroitin sulfate C (GalNAc6S-GlcA), precursor 3 [Golgi apparatus] + UDP [Golgi apparatus]

8527. (No4) (HMR_7521No4)
   0.000298686 prot_Q8N6G5 [extracellular] + pmet_HMR_7521 [Golgi apparatus] → chondroitin sulfate C (GalNAc6S-GlcA), precursor 3 [Golgi apparatus] + UDP [Golgi apparatus]

8528. (No1) (HMR_7522No1)
   1.07687 prot_Q7LGC8 [extracellular] + pmet_HMR_7522 [Golgi apparatus] → chondroitin sulfate C (GalNAc6S-GlcA) proteoglycan [Golgi apparatus] + PAP [Golgi apparatus]

8529. (No2) (HMR_7522No2)
   1.07687 prot_Q9NS84 [extracellular] + pmet_HMR_7522 [Golgi apparatus] → chondroitin sulfate C (GalNAc6S-GlcA) proteoglycan [Golgi apparatus] + PAP [Golgi apparatus]

8530. (No3) (HMR_7522No3)
   0.000534188 prot_Q7LFX5 [extracellular] + pmet_HMR_7522 [Golgi apparatus] → chondroitin sulfate C (GalNAc6S-GlcA) proteoglycan [Golgi apparatus] + PAP [Golgi apparatus]

8531. (No1) (HMR_7535No1)
   5.08751e-08 prot_Q9P2E5 [extracellular] + pmet_HMR_7535 [Golgi apparatus] → chondroitin sulfate D (GlcNAc6S-GlcA2S), precursor 3 [Golgi apparatus] + UDP [Golgi apparatus]

8532. (No2) (HMR_7535No2)
   0.00245098 prot_Q8IZ52 [extracellular] + pmet_HMR_7535 [Golgi apparatus] → chondroitin sulfate D (GlcNAc6S-GlcA2S), precursor 3 [Golgi apparatus] + UDP [Golgi apparatus]

8533. (No3) (HMR_7535No3)
   0.00245098 prot_Q86X52 [extracellular] + pmet_HMR_7535 [Golgi apparatus] → chondroitin sulfate D (GlcNAc6S-GlcA2S), precursor 3 [Golgi apparatus] + UDP [Golgi apparatus]

8534. (No1) (HMR_7536No1)
   0.00245098 prot_Q8IZ52 [extracellular] + pmet_HMR_7536 [Golgi apparatus] → chondroitin sulfate D (GlcNAc6S-GlcA2S), precursor 4 [Golgi apparatus] + UDP [Golgi apparatus]

8535. (No2) (HMR_7536No2)
   0.00245098 prot_Q86X52 [extracellular] + pmet_HMR_7536 [Golgi apparatus] → chondroitin sulfate D (GlcNAc6S-GlcA2S), precursor 4 [Golgi apparatus] + UDP [Golgi apparatus]

8536. (No3) (HMR_7536No3)
   0.000298686 prot_Q8TDX6 [extracellular] + pmet_HMR_7536 [Golgi apparatus] → chondroitin sulfate D (GlcNAc6S-GlcA2S), precursor 4 [Golgi apparatus] + UDP [Golgi apparatus]

8537. (No4) (HMR_7536No4)
   0.000298686 prot_Q8N6G5 [extracellular] + pmet_HMR_7536 [Golgi apparatus] → chondroitin sulfate D (GlcNAc6S-GlcA2S), precursor 4 [Golgi apparatus] + UDP [Golgi apparatus]

8538. (No1) (HMR_7537No1)
   1.07687 prot_Q7LGC8 [extracellular] + pmet_HMR_7537 [Golgi apparatus] → chondroitin sulfate D (GlcNAc6S-GlcA2S), precursor 5 [Golgi apparatus] + PAP [Golgi apparatus]

8539. (No2) (HMR_7537No2)
   1.07687 prot_Q9NS84 [extracellular] + pmet_HMR_7537 [Golgi apparatus] → chondroitin sulfate D (GlcNAc6S-GlcA2S), precursor 5 [Golgi apparatus] + PAP [Golgi apparatus]

8540. (No3) (HMR_7537No3)
   0.000534188 prot_Q7LFX5 [extracellular] + pmet_HMR_7537 [Golgi apparatus] → chondroitin sulfate D (GlcNAc6S-GlcA2S), precursor 5 [Golgi apparatus] + PAP [Golgi apparatus]

8541. (No1) (HMR_7551No1)
   55.5556 prot_Q9NRB3 [extracellular] + pmet_HMR_7551 [Golgi apparatus] → chondroitin sulfate E (GalNAc4,6diS-GlcA), precursor 5a [Golgi apparatus] + PAP [Golgi apparatus]

8542. (No1) (HMR_7553No1)
   chondroitin sulfate E (GalNAc4,6diS-GlcA), precursor 5a [Golgi apparatus] + PAPS [Golgi apparatus] + 1.07687 prot_Q9NS84 [extracellular] → chondroitin sulfate E (GalNAc4,6diS-GlcA) proteoglycan [Golgi apparatus] + PAP [Golgi apparatus]
   Genes: CHST7

8543. (No2) (HMR_7551No2)
   0.000534188 prot_Q8NCH0 [extracellular] + pmet_HMR_7551 [Golgi apparatus] → chondroitin sulfate E (GalNAc4,6diS-GlcA), precursor 5a [Golgi apparatus] + PAP [Golgi apparatus]

8544. (No3) (HMR_7551No3)
   55.5556 prot_Q8NET6 [extracellular] + pmet_HMR_7551 [Golgi apparatus] → chondroitin sulfate E (GalNAc4,6diS-GlcA), precursor 5a [Golgi apparatus] + PAP [Golgi apparatus]

8545. (No1) (HMR_7552No1)
   1.07687 prot_Q7LGC8 [extracellular] + pmet_HMR_7552 [Golgi apparatus] → chondroitin sulfate E (GalNAc4,6diS-GlcA), precursor 5b [Golgi apparatus] + PAP [Golgi apparatus]

8546. (No2) (HMR_7552No2)
   1.07687 prot_Q9NS84 [extracellular] + pmet_HMR_7552 [Golgi apparatus] → chondroitin sulfate E (GalNAc4,6diS-GlcA), precursor 5b [Golgi apparatus] + PAP [Golgi apparatus]

8547. (No3) (HMR_7552No3)
   0.000534188 prot_Q7LFX5 [extracellular] + pmet_HMR_7552 [Golgi apparatus] → chondroitin sulfate E (GalNAc4,6diS-GlcA), precursor 5b [Golgi apparatus] + PAP [Golgi apparatus]

8548. (No1) (HMR_7502No1)
   chondroitin sulfate A (GalNAc4S-GlcA), free chain [lysosome] + H2O [lysosome] + 3.07992e-06 prot_P15848 [extracellular] → chondroitin sulfate A (GalNAc4S-GlcA), degradation product 1 [lysosome] + sulfate [lysosome]
   Genes: ARSB

8549. (No1) (HMR_7503No1)
   2.00321e-07 prot_P07686 [extracellular] + pmet_HMR_7503 [lysosome] → chondroitin sulfate A (GalNAc4S-GlcA), degradation product 2 [lysosome] + N-acetylgalactosamine [lysosome] + sulfate [lysosome]

8550. (No1) (HMR_7505No1)
   chondroitin sulfate A (GalNAc4S-GlcA), degradation product 2 [lysosome] + H2O [lysosome] + 1.00644e-06 prot_P08236 [extracellular] → chondroitin sulfate A (GalNAc4S-GlcA), degradation product 3 [lysosome] + glucuronate [lysosome]
   Genes: GUSB

8551. (No1) (HMR_7506No1)
   chondroitin sulfate A (GalNAc4S-GlcA), degradation product 3 [lysosome] + H2O [lysosome] + 3.07992e-06 prot_P15848 [extracellular] → chondroitin sulfate A (GalNAc4S-GlcA), degradation product 4 [lysosome] + sulfate [lysosome]
   Genes: ARSB

8552. (No2) (HMR_7503No2)
   pmet_HMR_7503 [lysosome] + 2.09657e-06 prot_Q12891 [extracellular] → chondroitin sulfate A (GalNAc4S-GlcA), degradation product 2 [lysosome] + N-acetylgalactosamine [lysosome] + sulfate [lysosome]

8553. (No3) (HMR_7503No3)
   pmet_HMR_7503 [lysosome] + 2.09657e-06 prot_Q12794 [extracellular] → chondroitin sulfate A (GalNAc4S-GlcA), degradation product 2 [lysosome] + N-acetylgalactosamine [lysosome] + sulfate [lysosome]

8554. (No4) (HMR_7503No4)
   2.00321e-07 prot_Q8WVB3 [extracellular] + pmet_HMR_7503 [lysosome] → chondroitin sulfate A (GalNAc4S-GlcA), degradation product 2 [lysosome] + N-acetylgalactosamine [lysosome] + sulfate [lysosome]

8555. (No5) (HMR_7503No5)
   pmet_HMR_7503 [lysosome] + 2.09657e-06 prot_P38567 [extracellular] → chondroitin sulfate A (GalNAc4S-GlcA), degradation product 2 [lysosome] + N-acetylgalactosamine [lysosome] + sulfate [lysosome]

8556. (No6) (HMR_7503No6)
   2.00321e-07 prot_P06865 [extracellular] + pmet_HMR_7503 [lysosome] → chondroitin sulfate A (GalNAc4S-GlcA), degradation product 2 [lysosome] + N-acetylgalactosamine [lysosome] + sulfate [lysosome]

8557. (No1) (HMR_7504No1)
   2.00321e-07 prot_P07686 [extracellular] + pmet_HMR_7504 [lysosome] → chondroitin sulfate A (GalNAc4S-GlcA), degradation product 2 [lysosome] + N-acetylgalactosamine [lysosome]

8558. (No2) (HMR_7504No2)
   2.00321e-07 prot_Q8WVB3 [extracellular] + pmet_HMR_7504 [lysosome] → chondroitin sulfate A (GalNAc4S-GlcA), degradation product 2 [lysosome] + N-acetylgalactosamine [lysosome]

8559. (No3) (HMR_7504No3)
   2.00321e-07 prot_P06865 [extracellular] + pmet_HMR_7504 [lysosome] → chondroitin sulfate A (GalNAc4S-GlcA), degradation product 2 [lysosome] + N-acetylgalactosamine [lysosome]

8560. (No1) (HMR_7507No1)
   2.00321e-07 prot_P07686 [extracellular] + pmet_HMR_7507 [lysosome] → chondroitin sulfate A (GalNAc4S-GlcA), degradation product 5 [lysosome] + N-acetylgalactosamine [lysosome]

8561. (No2) (HMR_7507No2)
   2.09657e-06 prot_Q12891 [extracellular] + pmet_HMR_7507 [lysosome] → chondroitin sulfate A (GalNAc4S-GlcA), degradation product 5 [lysosome] + N-acetylgalactosamine [lysosome]

8562. (No3) (HMR_7507No3)
   2.09657e-06 prot_Q12794 [extracellular] + pmet_HMR_7507 [lysosome] → chondroitin sulfate A (GalNAc4S-GlcA), degradation product 5 [lysosome] + N-acetylgalactosamine [lysosome]

8563. (No4) (HMR_7507No4)
   2.00321e-07 prot_Q8WVB3 [extracellular] + pmet_HMR_7507 [lysosome] → chondroitin sulfate A (GalNAc4S-GlcA), degradation product 5 [lysosome] + N-acetylgalactosamine [lysosome]

8564. (No5) (HMR_7507No5)
   2.09657e-06 prot_P38567 [extracellular] + pmet_HMR_7507 [lysosome] → chondroitin sulfate A (GalNAc4S-GlcA), degradation product 5 [lysosome] + N-acetylgalactosamine [lysosome]

8565. (No6) (HMR_7507No6)
   2.00321e-07 prot_P06865 [extracellular] + pmet_HMR_7507 [lysosome] → chondroitin sulfate A (GalNAc4S-GlcA), degradation product 5 [lysosome] + N-acetylgalactosamine [lysosome]

8566. (No1) (HMR_7514No1)
   chondroitin sulfate B - dermatan sulfate (IdoA2S-GalNAc4S), free chain [lysosome] + H2O [lysosome] + 3.07992e-06 prot_P15848 [extracellular] → chondroitin sulfate B - dermatan sulfate (IdoA2S-GalNAc4S), degradation product 1 [lysosome] + sulfate [lysosome]
   Genes: ARSB

8567. (No1) (HMR_7515No1)
   2.00321e-07 prot_P07686 [extracellular] + pmet_HMR_7515 [lysosome] → chondroitin sulfate B - dermatan sulfate (IdoA2S-GalNAc4S), degradation product 2 [lysosome] + N-acetylgalactosamine [lysosome] + sulfate [lysosome]

8568. (No1) (HMR_7517No1)
   chondroitin sulfate B - dermatan sulfate (IdoA2S-GalNAc4S), degradation product 2 [lysosome] + H2O [lysosome] + 1.25691e-06 prot_P22304 [extracellular] → chondroitin sulfate B - dermatan sulfate (IdoA2S-GalNAc4S), degradation product 3 [lysosome] + sulfate [lysosome]
   Genes: IDS

8569. (No2) (HMR_7515No2)
   2.09657e-06 prot_Q12891 [extracellular] + pmet_HMR_7515 [lysosome] → chondroitin sulfate B - dermatan sulfate (IdoA2S-GalNAc4S), degradation product 2 [lysosome] + N-acetylgalactosamine [lysosome] + sulfate [lysosome]

8570. (No3) (HMR_7515No3)
   2.09657e-06 prot_Q12794 [extracellular] + pmet_HMR_7515 [lysosome] → chondroitin sulfate B - dermatan sulfate (IdoA2S-GalNAc4S), degradation product 2 [lysosome] + N-acetylgalactosamine [lysosome] + sulfate [lysosome]

8571. (No4) (HMR_7515No4)
   2.00321e-07 prot_Q8WVB3 [extracellular] + pmet_HMR_7515 [lysosome] → chondroitin sulfate B - dermatan sulfate (IdoA2S-GalNAc4S), degradation product 2 [lysosome] + N-acetylgalactosamine [lysosome] + sulfate [lysosome]

8572. (No5) (HMR_7515No5)
   2.09657e-06 prot_P38567 [extracellular] + pmet_HMR_7515 [lysosome] → chondroitin sulfate B - dermatan sulfate (IdoA2S-GalNAc4S), degradation product 2 [lysosome] + N-acetylgalactosamine [lysosome] + sulfate [lysosome]

8573. (No6) (HMR_7515No6)
   2.00321e-07 prot_P06865 [extracellular] + pmet_HMR_7515 [lysosome] → chondroitin sulfate B - dermatan sulfate (IdoA2S-GalNAc4S), degradation product 2 [lysosome] + N-acetylgalactosamine [lysosome] + sulfate [lysosome]

8574. (No1) (HMR_7516No1)
   2.00321e-07 prot_P07686 [extracellular] + pmet_HMR_7516 [lysosome] → chondroitin sulfate B - dermatan sulfate (IdoA2S-GalNAc4S), degradation product 2 [lysosome] + N-acetylgalactosamine [lysosome]

8575. (No2) (HMR_7516No2)
   2.00321e-07 prot_Q8WVB3 [extracellular] + pmet_HMR_7516 [lysosome] → chondroitin sulfate B - dermatan sulfate (IdoA2S-GalNAc4S), degradation product 2 [lysosome] + N-acetylgalactosamine [lysosome]

8576. (No3) (HMR_7516No3)
   2.00321e-07 prot_P06865 [extracellular] + pmet_HMR_7516 [lysosome] → chondroitin sulfate B - dermatan sulfate (IdoA2S-GalNAc4S), degradation product 2 [lysosome] + N-acetylgalactosamine [lysosome]

8577. (No1) (HMR_7526No1)
   1.56318e-07 prot_P10619 [extracellular] + pmet_HMR_7526 [lysosome] → chondroitin sulfate C (GalNAc6S-GlcA), degradation product 1 [lysosome] + sulfate [lysosome]

8578. (No2) (HMR_7526No2)
   5.18242e-05 prot_P34059 [extracellular] + pmet_HMR_7526 [lysosome] → chondroitin sulfate C (GalNAc6S-GlcA), degradation product 1 [lysosome] + sulfate [lysosome]

8579. (No3) (HMR_7526No3)
   1.90694e-06 prot_P16278 [extracellular] + pmet_HMR_7526 [lysosome] → chondroitin sulfate C (GalNAc6S-GlcA), degradation product 1 [lysosome] + sulfate [lysosome]

8580. (No4) (HMR_7526No4)
   1.20773e-05 prot_Q99519 [extracellular] + pmet_HMR_7526 [lysosome] → chondroitin sulfate C (GalNAc6S-GlcA), degradation product 1 [lysosome] + sulfate [lysosome]

8581. (No1) (HMR_7527No1)
   2.00321e-07 prot_P07686 [extracellular] + pmet_HMR_7527 [lysosome] → chondroitin sulfate C (GalNAc6S-GlcA), degradation product 2 [lysosome] + N-acetylgalactosamine [lysosome] + sulfate [lysosome]

8582. (No1) (HMR_7529No1)
   chondroitin sulfate C (GalNAc6S-GlcA), degradation product 2 [lysosome] + H2O [lysosome] + 1.00644e-06 prot_P08236 [extracellular] → chondroitin sulfate C (GalNAc6S-GlcA), degradation product 3 [lysosome] + glucuronate [lysosome]
   Genes: GUSB

8583. (No2) (HMR_7527No2)
   2.00321e-07 prot_Q8WVB3 [extracellular] + pmet_HMR_7527 [lysosome] → chondroitin sulfate C (GalNAc6S-GlcA), degradation product 2 [lysosome] + N-acetylgalactosamine [lysosome] + sulfate [lysosome]

8584. (No3) (HMR_7527No3)
   2.00321e-07 prot_P06865 [extracellular] + pmet_HMR_7527 [lysosome] → chondroitin sulfate C (GalNAc6S-GlcA), degradation product 2 [lysosome] + N-acetylgalactosamine [lysosome] + sulfate [lysosome]

8585. (No1) (HMR_7528No1)
   2.00321e-07 prot_P07686 [extracellular] + pmet_HMR_7528 [lysosome] → chondroitin sulfate C (GalNAc6S-GlcA), degradation product 2 [lysosome] + N-acetylgalactosamine [lysosome]

8586. (No2) (HMR_7528No2)
   2.00321e-07 prot_Q8WVB3 [extracellular] + pmet_HMR_7528 [lysosome] → chondroitin sulfate C (GalNAc6S-GlcA), degradation product 2 [lysosome] + N-acetylgalactosamine [lysosome]

8587. (No3) (HMR_7528No3)
   2.00321e-07 prot_P06865 [extracellular] + pmet_HMR_7528 [lysosome] → chondroitin sulfate C (GalNAc6S-GlcA), degradation product 2 [lysosome] + N-acetylgalactosamine [lysosome]

8588. (No1) (HMR_7530No1)
   1.56318e-07 prot_P10619 [extracellular] + pmet_HMR_7530 [lysosome] → chondroitin sulfate C (GalNAc6S-GlcA), degradation product 4 [lysosome] + sulfate [lysosome]

8589. (No2) (HMR_7530No2)
   5.18242e-05 prot_P34059 [extracellular] + pmet_HMR_7530 [lysosome] → chondroitin sulfate C (GalNAc6S-GlcA), degradation product 4 [lysosome] + sulfate [lysosome]

8590. (No3) (HMR_7530No3)
   1.90694e-06 prot_P16278 [extracellular] + pmet_HMR_7530 [lysosome] → chondroitin sulfate C (GalNAc6S-GlcA), degradation product 4 [lysosome] + sulfate [lysosome]

8591. (No4) (HMR_7530No4)
   1.20773e-05 prot_Q99519 [extracellular] + pmet_HMR_7530 [lysosome] → chondroitin sulfate C (GalNAc6S-GlcA), degradation product 4 [lysosome] + sulfate [lysosome]

8592. (No1) (HMR_7531No1)
   2.00321e-07 prot_P07686 [extracellular] + pmet_HMR_7531 [lysosome] → chondroitin sulfate C (GalNAc6S-GlcA), degradation product 5 [lysosome] + N-acetylgalactosamine [lysosome] + sulfate [lysosome]

8593. (No2) (HMR_7531No2)
   2.00321e-07 prot_Q8WVB3 [extracellular] + pmet_HMR_7531 [lysosome] → chondroitin sulfate C (GalNAc6S-GlcA), degradation product 5 [lysosome] + N-acetylgalactosamine [lysosome] + sulfate [lysosome]

8594. (No3) (HMR_7531No3)
   2.00321e-07 prot_P06865 [extracellular] + pmet_HMR_7531 [lysosome] → chondroitin sulfate C (GalNAc6S-GlcA), degradation product 5 [lysosome] + N-acetylgalactosamine [lysosome] + sulfate [lysosome]

8595. (No1) (HMR_7532No1)
   2.00321e-07 prot_P07686 [extracellular] + pmet_HMR_7532 [lysosome] → chondroitin sulfate C (GalNAc6S-GlcA), degradation product 5 [lysosome] + N-acetylgalactosamine [lysosome]

8596. (No2) (HMR_7532No2)
   2.00321e-07 prot_Q8WVB3 [extracellular] + pmet_HMR_7532 [lysosome] → chondroitin sulfate C (GalNAc6S-GlcA), degradation product 5 [lysosome] + N-acetylgalactosamine [lysosome]

8597. (No3) (HMR_7532No3)
   2.00321e-07 prot_P06865 [extracellular] + pmet_HMR_7532 [lysosome] → chondroitin sulfate C (GalNAc6S-GlcA), degradation product 5 [lysosome] + N-acetylgalactosamine [lysosome]

8598. (No1) (HMR_7542No1)
   1.56318e-07 prot_P10619 [extracellular] + pmet_HMR_7542 [lysosome] → chondroitin sulfate D (GlcNAc6S-GlcA2S), degradation product 1 [lysosome] + sulfate [lysosome]

8599. (No2) (HMR_7542No2)
   5.18242e-05 prot_P34059 [extracellular] + pmet_HMR_7542 [lysosome] → chondroitin sulfate D (GlcNAc6S-GlcA2S), degradation product 1 [lysosome] + sulfate [lysosome]

8600. (No3) (HMR_7542No3)
   1.90694e-06 prot_P16278 [extracellular] + pmet_HMR_7542 [lysosome] → chondroitin sulfate D (GlcNAc6S-GlcA2S), degradation product 1 [lysosome] + sulfate [lysosome]

8601. (No4) (HMR_7542No4)
   1.20773e-05 prot_Q99519 [extracellular] + pmet_HMR_7542 [lysosome] → chondroitin sulfate D (GlcNAc6S-GlcA2S), degradation product 1 [lysosome] + sulfate [lysosome]

8602. (No1) (HMR_7543No1)
   2.00321e-07 prot_P07686 [extracellular] + pmet_HMR_7543 [lysosome] → chondroitin sulfate D (GlcNAc6S-GlcA2S), degradation product 2 [lysosome] + N-acetylgalactosamine [lysosome] + sulfate [lysosome]

8603. (No2) (HMR_7543No2)
   2.00321e-07 prot_Q8WVB3 [extracellular] + pmet_HMR_7543 [lysosome] → chondroitin sulfate D (GlcNAc6S-GlcA2S), degradation product 2 [lysosome] + N-acetylgalactosamine [lysosome] + sulfate [lysosome]

8604. (No3) (HMR_7543No3)
   2.00321e-07 prot_P06865 [extracellular] + pmet_HMR_7543 [lysosome] → chondroitin sulfate D (GlcNAc6S-GlcA2S), degradation product 2 [lysosome] + N-acetylgalactosamine [lysosome] + sulfate [lysosome]

8605. (No1) (HMR_7544No1)
   2.00321e-07 prot_P07686 [extracellular] + pmet_HMR_7544 [lysosome] → chondroitin sulfate D (GlcNAc6S-GlcA2S), degradation product 2 [lysosome] + N-acetylgalactosamine [lysosome]

8606. (No2) (HMR_7544No2)
   2.00321e-07 prot_Q8WVB3 [extracellular] + pmet_HMR_7544 [lysosome] → chondroitin sulfate D (GlcNAc6S-GlcA2S), degradation product 2 [lysosome] + N-acetylgalactosamine [lysosome]

8607. (No3) (HMR_7544No3)
   2.00321e-07 prot_P06865 [extracellular] + pmet_HMR_7544 [lysosome] → chondroitin sulfate D (GlcNAc6S-GlcA2S), degradation product 2 [lysosome] + N-acetylgalactosamine [lysosome]

8608. (No1) (HMR_7546No1)
   chondroitin sulfate D (GlcNAc6S-GlcA2S), degradation product 3 [lysosome] + H2O [lysosome] + 1.00644e-06 prot_P08236 [extracellular] → chondroitin sulfate D (GlcNAc6S-GlcA2S), degradation product 4 [lysosome] + glucuronate [lysosome]
   Genes: GUSB

8609. (No1) (HMR_7547No1)
   1.56318e-07 prot_P10619 [extracellular] + pmet_HMR_7547 [lysosome] → chondroitin sulfate D (GlcNAc6S-GlcA2S), degradation product 5 [lysosome] + sulfate [lysosome]

8610. (No2) (HMR_7547No2)
   5.18242e-05 prot_P34059 [extracellular] + pmet_HMR_7547 [lysosome] → chondroitin sulfate D (GlcNAc6S-GlcA2S), degradation product 5 [lysosome] + sulfate [lysosome]

8611. (No3) (HMR_7547No3)
   1.90694e-06 prot_P16278 [extracellular] + pmet_HMR_7547 [lysosome] → chondroitin sulfate D (GlcNAc6S-GlcA2S), degradation product 5 [lysosome] + sulfate [lysosome]

8612. (No4) (HMR_7547No4)
   1.20773e-05 prot_Q99519 [extracellular] + pmet_HMR_7547 [lysosome] → chondroitin sulfate D (GlcNAc6S-GlcA2S), degradation product 5 [lysosome] + sulfate [lysosome]

8613. (No1) (HMR_7548No1)
   2.00321e-07 prot_P07686 [extracellular] + pmet_HMR_7548 [lysosome] → chondroitin sulfate D (GlcNAc6S-GlcA2S), degradation product 6 [lysosome] + N-acetylgalactosamine [lysosome] + sulfate [lysosome]

8614. (No2) (HMR_7548No2)
   2.00321e-07 prot_Q8WVB3 [extracellular] + pmet_HMR_7548 [lysosome] → chondroitin sulfate D (GlcNAc6S-GlcA2S), degradation product 6 [lysosome] + N-acetylgalactosamine [lysosome] + sulfate [lysosome]

8615. (No3) (HMR_7548No3)
   2.00321e-07 prot_P06865 [extracellular] + pmet_HMR_7548 [lysosome] → chondroitin sulfate D (GlcNAc6S-GlcA2S), degradation product 6 [lysosome] + N-acetylgalactosamine [lysosome] + sulfate [lysosome]

8616. (No1) (HMR_7549No1)
   2.00321e-07 prot_P07686 [extracellular] + pmet_HMR_7549 [lysosome] → chondroitin sulfate D (GlcNAc6S-GlcA2S), degradation product 6 [lysosome] + N-acetylgalactosamine [lysosome]

8617. (No2) (HMR_7549No2)
   2.00321e-07 prot_Q8WVB3 [extracellular] + pmet_HMR_7549 [lysosome] → chondroitin sulfate D (GlcNAc6S-GlcA2S), degradation product 6 [lysosome] + N-acetylgalactosamine [lysosome]

8618. (No3) (HMR_7549No3)
   2.00321e-07 prot_P06865 [extracellular] + pmet_HMR_7549 [lysosome] → chondroitin sulfate D (GlcNAc6S-GlcA2S), degradation product 6 [lysosome] + N-acetylgalactosamine [lysosome]

8619. (No1) (HMR_7558No1)
   chondroitin sulfate E (GalNAc4,6diS-GlcA), free chain [lysosome] + H2O [lysosome] + 3.07992e-06 prot_P15848 [extracellular] → chondroitin sulfate E (GalNAc4,6diS-GlcA), degradation product 1 [lysosome] + sulfate [lysosome]
   Genes: ARSB

8620. (No1) (HMR_7559No1)
   2.00321e-07 prot_P07686 [extracellular] + pmet_HMR_7559 [lysosome] → chondroitin sulfate E (GalNAc4,6diS-GlcA), degradation product 3 [lysosome] + N-acetylgalactosamine [lysosome] + 2 sulfate [lysosome]

8621. (No1) (HMR_7562No1)
   chondroitin sulfate E (GalNAc4,6diS-GlcA), degradation product 3 [lysosome] + H2O [lysosome] + 1.00644e-06 prot_P08236 [extracellular] → chondroitin sulfate E (GalNAc4,6diS-GlcA), degradation product 4 [lysosome] + glucuronate [lysosome]
   Genes: GUSB

8622. (No1) (HMR_7564No1)
   chondroitin sulfate E (GalNAc4,6diS-GlcA), degradation product 4 [lysosome] + H2O [lysosome] + 3.07992e-06 prot_P15848 [extracellular] → chondroitin sulfate E (GalNAc4,6diS-GlcA), degradation product 5 [lysosome] + sulfate [lysosome]
   Genes: ARSB

8623. (No2) (HMR_7559No2)
   2.09657e-06 prot_Q12891 [extracellular] + pmet_HMR_7559 [lysosome] → chondroitin sulfate E (GalNAc4,6diS-GlcA), degradation product 3 [lysosome] + N-acetylgalactosamine [lysosome] + 2 sulfate [lysosome]

8624. (No3) (HMR_7559No3)
   2.09657e-06 prot_Q12794 [extracellular] + pmet_HMR_7559 [lysosome] → chondroitin sulfate E (GalNAc4,6diS-GlcA), degradation product 3 [lysosome] + N-acetylgalactosamine [lysosome] + 2 sulfate [lysosome]

8625. (No4) (HMR_7559No4)
   2.00321e-07 prot_Q8WVB3 [extracellular] + pmet_HMR_7559 [lysosome] → chondroitin sulfate E (GalNAc4,6diS-GlcA), degradation product 3 [lysosome] + N-acetylgalactosamine [lysosome] + 2 sulfate [lysosome]

8626. (No5) (HMR_7559No5)
   2.09657e-06 prot_P38567 [extracellular] + pmet_HMR_7559 [lysosome] → chondroitin sulfate E (GalNAc4,6diS-GlcA), degradation product 3 [lysosome] + N-acetylgalactosamine [lysosome] + 2 sulfate [lysosome]

8627. (No6) (HMR_7559No6)
   2.00321e-07 prot_P06865 [extracellular] + pmet_HMR_7559 [lysosome] → chondroitin sulfate E (GalNAc4,6diS-GlcA), degradation product 3 [lysosome] + N-acetylgalactosamine [lysosome] + 2 sulfate [lysosome]

8628. (No1) (HMR_7560No1)
   1.56318e-07 prot_P10619 [extracellular] + pmet_HMR_7560 [lysosome] → chondroitin sulfate E (GalNAc4,6diS-GlcA), degradation product 2 [lysosome] + sulfate [lysosome]

8629. (No2) (HMR_7560No2)
   5.18242e-05 prot_P34059 [extracellular] + pmet_HMR_7560 [lysosome] → chondroitin sulfate E (GalNAc4,6diS-GlcA), degradation product 2 [lysosome] + sulfate [lysosome]

8630. (No3) (HMR_7560No3)
   1.90694e-06 prot_P16278 [extracellular] + pmet_HMR_7560 [lysosome] → chondroitin sulfate E (GalNAc4,6diS-GlcA), degradation product 2 [lysosome] + sulfate [lysosome]

8631. (No4) (HMR_7560No4)
   1.20773e-05 prot_Q99519 [extracellular] + pmet_HMR_7560 [lysosome] → chondroitin sulfate E (GalNAc4,6diS-GlcA), degradation product 2 [lysosome] + sulfate [lysosome]

8632. (No1) (HMR_7561No1)
   2.00321e-07 prot_P07686 [extracellular] + pmet_HMR_7561 [lysosome] → chondroitin sulfate E (GalNAc4,6diS-GlcA), degradation product 3 [lysosome] + N-acetylgalactosamine [lysosome]

8633. (No2) (HMR_7561No2)
   2.00321e-07 prot_Q8WVB3 [extracellular] + pmet_HMR_7561 [lysosome] → chondroitin sulfate E (GalNAc4,6diS-GlcA), degradation product 3 [lysosome] + N-acetylgalactosamine [lysosome]

8634. (No3) (HMR_7561No3)
   2.00321e-07 prot_P06865 [extracellular] + pmet_HMR_7561 [lysosome] → chondroitin sulfate E (GalNAc4,6diS-GlcA), degradation product 3 [lysosome] + N-acetylgalactosamine [lysosome]

8635. (No1) (HMR_7563No1)
   2.00321e-07 prot_P07686 [extracellular] + pmet_HMR_7563 [lysosome] → chondroitin sulfate E (GalNAc4,6diS-GlcA), degradation product 7 [lysosome] + N-acetylgalactosamine [lysosome] + 2 sulfate [lysosome]

8636. (No2) (HMR_7563No2)
   2.00321e-07 prot_Q8WVB3 [extracellular] + pmet_HMR_7563 [lysosome] → chondroitin sulfate E (GalNAc4,6diS-GlcA), degradation product 7 [lysosome] + N-acetylgalactosamine [lysosome] + 2 sulfate [lysosome]